Cardiolipin Biosynthesis CL(10:0/i-14:0/i-19:0/i-19:0) (SMP0181351, PW183043)

Organism: Homo sapiens
Category: Metabolite Pathway / Metabolic

Description:
Cardiolipin (CL) is an important component of the inner mitochondrial membrane where it constitutes about 20% of the total lipid composition. It is essential for the optimal function of numerous enzymes that are involved in mitochondrial energy metabolism (Wikipedia). Cardiolipin biosynthesis occurs mainly in the mitochondria, but there also exists an alternative synthesis route for CDP-diacylglycerol that takes place in the endoplasmic reticulum. This second route may supplement this pathway. All membrane-localized enzymes are coloured dark green in the image. First, dihydroxyacetone phosphate (or glycerone phosphate) from glycolysis is used by the cytosolic enzyme glycerol-3-phosphate dehydrogenase [NAD(+)] to synthesize sn-glycerol 3-phosphate. Second, the mitochondrial outer membrane enzyme glycerol-3-phosphate acyltransferase esterifies an acyl-group to the sn-1 position of sn-glycerol 3-phosphate to form 1-acyl-sn-glycerol 3-phosphate (lysophosphatidic acid or LPA). Third, the enzyme 1-acyl-sn-glycerol-3-phosphate acyltransferase converts LPA into phosphatidic acid (PA or 1,2-diacyl-sn-glycerol 3-phosphate) by esterifying an acyl-group to the sn-2 position of the glycerol backbone. PA is then transferred to the inner mitochondrial membrane to continue cardiolipin synthesis. Fourth, magnesium-dependent phosphatidate cytidylyltransferase catalyzes the conversion of PA into CDP-diacylglycerol. Fifth, CDP-diacylglycerol--glycerol-3-phosphate 3-phosphatidyltransferase synthesizes phosphatidylglycerophosphate (PGP). Sixth, phosphatidylglycerophosphatase and protein-tyrosine phosphatase dephosphorylates PGP to form phosphatidylglycerol (PG). Last, cardiolipin synthase catalyzes the synthesis of cardiolipin by transferring a phosphatidyl group from a second CDP-diacylglycerol to PG. It requires a divalent metal cation cofactor.

Reactions among these elements:
1. Dihydroxyacetone phosphate + NADH => Glycerol 3-phosphate + NAD; enzyme: Glycerol-3-phosphate dehydrogenase [NAD(+)], cytoplasmic (GPD1)
2. Decanoyl-CoA + Glycerol 3-phosphate => Coenzyme A + LysoPA(10:0/0:0); enzyme: Glycerol-3-phosphate acyltransferase (GPAM), glycerol-3-phosphate acyltransferase
3. LysoPA(10:0/0:0) + Isotetradecanoyl-CoA => Coenzyme A + PA(10:0/i-14:0); enzyme: 1-Acyl-sn-glycerol-3-phosphate acyltransferase epsilon

Proteins:
Glycerol-3-phosphate dehydrogenase [NAD(+)], cytoplasmic (GPD1, P21695); 1-Acyl-sn-glycerol-3-phosphate acyltransferase epsilon (AGPAT5, Q9NUQ2); Phosphatidate cytidylyltransferase 2 (CDS2, O95674); CDP-diacylglycerol--glycerol-3-phosphate 3-phosphatidyltransferase, mitochondrial (PGS1, Q32NB8); Phosphatidylglycerophosphatase and protein-tyrosine phosphatase 1 (PTPMT1, Q8WUK0); Cardiolipin synthase (CRLS1, Q9UJA2); Glycerol-3-phosphate acyltransferase

Genes in the diagram:
GPAM

Metabolites:
CDP-DG(i-19:0/i-19:0); Coenzyme A; Cytidine monophosphate; Cytidine triphosphate; Decanoyl-CoA; Dihydroxyacetone phosphate; Glycerol 3-phosphate; Hydrogen Ion; Isotetradecanoyl-CoA; LysoPA(10:0/0:0); NAD; NADH; PA(10:0/i-14:0); PG(16:0/16:0); Phosphate; Pyrophosphate; Water

References:
PMID 16678169, PMID 21173190, PMID 22409430, PMID 18238778, PMID 16460752, PMID 24549054, PMID 7772607, PMID 14702039, PMID 17974005